A KEGG organism pathway
Organism: Acinetobacter baumannii AC29 (Prokaryotes > Bacteria > other Gammaproteobacteria > Acinetobacter)
The steps and any description are KEGG's general ones. This genome's genes are matched to them by orthology.

[Genes]
- BL01_13515: DNA mismatch repair protein MutS [K03555]
- BL01_17355: DNA mismatch repair protein [K03572]
- BL01_12975: ATP-dependent DNA helicase PcrA [K03657; EC 5.6.2.4]
- BL01_13705: exodeoxyribonuclease VII large subunit [K03601; EC 3.1.11.6]
- BL01_13710: exodeoxyribonuclease VII [K03602; EC 3.1.11.6]
- BL01_09000: DNA exonuclease [K10857; EC 3.1.11.-]
- BL01_11945: DNA exonuclease [K10857; EC 3.1.11.-]
- BL01_07325: recombinase RecJ [K07462; EC 3.1.-.-]
- BL01_09680: recombinase RecB [K03111]
- BL01_02655: DNA polymerase III subunit alpha [K02337; EC 2.7.7.7]
- BL01_15025: DNA polymerase III subunit beta [K02338; EC 2.7.7.7]
- BL01_16840: DNA polymerase III subunit delta [K02340; EC 2.7.7.7]
- BL01_12325: DNA polymerase III subunit delta' [K02341; EC 2.7.7.7]
- BL01_14560: DNA polymerase III subunit epsilon [K14159; EC 3.1.26.4, 2.7.7.7]
- BL01_17670: DNA polymerase III subunit chi [K02339; EC 2.7.7.7]
- ligA (BL01_07700): NAD-dependent DNA ligase LigA [K01972; EC 6.5.1.2]

This pathway is Mismatch repair - Acinetobacter baumannii AC29.
KEGG pathway abw03430
Class: Genetic Information Processing > Replication and repair
